L-histidine biosynthesis in an organism or community that the file does not name
Subsystem of GCA_000010425.1 (dienerlab/2026_strain_course), a genome-scale metabolic model of an organism or community that the file does not name. It holds 11 reactions and 10 genes.

reaction | equation | compartment | EC | gene rule | PMID
rxn00789_c0: 1-(5-phospho-D-ribosyl)-ATP:diphosphate phospho-alpha-D-ribosyl-transferase | ATP + PRPP -> PPi + H+ + Phosphoribosyl-ATP | cytosol | 2.4.2.17 | AP009256_1_822 | -
rxn02834_c0: Phosphoribosyl-ATP pyrophosphohydrolase | H2O + Phosphoribosyl-ATP -> PPi + 2 H+ + Phosphoribosyl-AMP | cytosol | 3.6.1.31 | - | -
rxn02835_c0: 1-(5-phospho-D-ribosyl)-AMP 1,6-hydrolase | H2O + Phosphoribosyl-AMP <-> phosphoribosylformiminoaicar-phosphate | cytosol | 3.5.4.19 | AP009256_1_815 | -
rxn03175_c0: N-(5'-Phospho-D-ribosylformimino)-5-amino-1- (5''-phospho-D-ribosyl)-4-imidazolecarboxamide ketol-isomerase | H+ + phosphoribosylformiminoaicar-phosphate <-> phosphoribulosylformimino-AICAR-phosphate | cytosol | 5.3.1.16 | AP009256_1_1165 | -
rxn03135_c0: Imidazole-glycerol-3-phosphate synthase | 2 H+ + L-Glutamate + D-erythro-imidazol-glycerol-phosphate + AICAR <-> L-Glutamine + phosphoribulosylformimino-AICAR-phosphate | cytosol | 4.3.2.10 | AP009256_1_1166 and AP009256_1_814 | -
rxn02160_c0: L-Histidinol-phosphate phosphohydrolase | H2O + L-histidinol-phosphate -> Phosphate + L-Histidinol | cytosol | 3.1.3.15 | AP009256_1_1597 or AP009256_1_568 | -
rxn00859_c0: L-Histidinol:NAD+ oxidoreductase | H2O + 2 NAD + L-Histidinol -> 3 H+ + 2 NADH + L-Histidine | cytosol | 1.1.1.23 | AP009256_1_1170 | -
rxn02159_c0: L-Histidinol:NAD+ oxidoreductase | NAD + L-Histidinol <-> H+ + NADH + L-Histidinal | cytosol | 1.1.1.23 | AP009256_1_1170 | -
rxn00863_c0: L-Histidinal:NAD+ oxidoreductase | H2O + NAD + L-Histidinal -> 2 H+ + NADH + L-Histidine | cytosol | 1.1.1.23 | AP009256_1_1170 | -
rxn02320_c0: 5-Amino-2-oxopentanoate:2-oxoglutarate aminotransferase | 2-Oxoglutarate + L-histidinol-phosphate <-> L-Glutamate + imidazole acetol-phosphate | cytosol | 2.6.1.9 | AP009256_1_1169 | -
rxn02473_c0: D-erythro-1-(Imidazol-4-yl)glycerol 3-phosphate hydro-lyase | D-erythro-imidazol-glycerol-phosphate -> H2O + imidazole acetol-phosphate | cytosol | 4.2.1.19 | AP009256_1_1168 | -

Genes: AP009256_1_822, AP009256_1_1170, AP009256_1_1597, AP009256_1_568, AP009256_1_1169, AP009256_1_1168, AP009256_1_815, AP009256_1_1166, AP009256_1_814, AP009256_1_1165